Carbon fixation pathways in prokaryotes in Conexibacter woesei (strain DSM 14684 / JCM 11494 / NBRC 100937 / ID131577)
Subsystem of Path2Models BMID000000141596, a genome-scale metabolic model of Conexibacter woesei (strain DSM 14684 / JCM 11494 / NBRC 100937 / ID131577). It holds 37 reactions and 142 genes.
The model assigns no subsystems; reactions are grouped by the KEGG pathway of their KEGG reaction, so a group may be only a fragment of its pathway. Arrows are two-way because the pipeline did not curate directions.

reaction | equation | compartment | EC | gene rule | PMID
Succinate:CoA ligase (ADP-forming) | ADP + phosphate + succinyl-CoA(5-) <=> CoA + succinate(2-) + ATP | intracellular | 6.2.1.4, 6.2.1.5 | Cwoe_5543 or Cwoe_5544 | -
Succinate:(acceptor) oxidoreductase | H(+) + succinate(2-) + FAD <=> H(+) + FADH2 + fumarate(2-) | intracellular | 1.3.5.1, 1.3.99.1 | Cwoe_5260 or Cwoe_5261 or Cwoe_5262 or Cwoe_5284 or Cwoe_5285 | -
(S)-malate hydro-lyase (fumarate-forming) | H2O + fumarate(2-) <=> (S)-malate | intracellular | 4.2.1.2 | Cwoe_5854 or MetaCyc_GH82_5902_MONOMER | -
(S)-malate:NAD+ oxidoreductase | H(+) + NADH(2-) + oxaloacetate <=> NAD(+) + (S)-malate | intracellular | 1.1.1.299, 1.1.1.37, 1.1.1.38 | Cwoe_5280 | -
succinyl-CoA:malate CoA-transferase | succinyl-CoA(5-) + (S)-malate <=> (S)-malyl-CoA + succinate(2-) | intracellular | 2.8.3.- | Cwoe_5543 or Cwoe_5544 | -
(3S)-3-carboxy-3-hydroxypropanoyl-CoA glyoxylate-lyase (acetyl-CoA-forming) | acetyl-CoA(4-) + glyoxylate <=> (S)-malyl-CoA | intracellular | 4.1.3.24 | Cwoe_4213 | -
(S)-3-Hydroxybutanoyl-CoA:NAD+ oxidoreductase | H(+) + NADH(2-) + acetoacetyl-CoA(4-) <=> (S)-3-hydroxybutanoyl-CoA(4-) + NAD(+) | intracellular | 1.1.1.157, 1.1.1.211, 1.1.1.35 | Cwoe_1505 or Cwoe_0844 or Cwoe_2155 or Cwoe_2190 or Cwoe_2331 or Cwoe_2332 or Cwoe_4134 | -
(S)-3-Hydroxybutanoyl-CoA hydro-lyase | H2O + crotonoyl-CoA(4-) <=> (S)-3-hydroxybutanoyl-CoA(4-) | intracellular | 4.2.1.-, 4.2.1.116, 4.2.1.17, 4.2.1.55 | Cwoe_1505 or Cwoe_2349 or Cwoe_2352 or Cwoe_2696 or Cwoe_2706 or Cwoe_3837 or Cwoe_4725 or MetaCyc_GH82_500_MONOMER or MetaCyc_GH82_965_MONOMER or MetaCyc_GH82_1587_MONOMER or MetaCyc_GH82_1604_MONOMER or MetaCyc_GH82_1675_MONOMER or MetaCyc_GH82_1924_MONOMER or MetaCyc_GH82_2061_MONOMER or MetaCyc_GH82_2173_MONOMER or MetaCyc_GH82_2177_MONOMER or MetaCyc_GH82_2202_MONOMER or MetaCyc_GH82_2203_MONOMER or MetaCyc_GH82_2348_MONOMER or MetaCyc_GH82_2352_MONOMER or MetaCyc_GH82_2364_MONOMER or MetaCyc_GH82_2367_MONOMER or MetaCyc_GH82_2711_MONOMER or MetaCyc_GH82_2721_MONOMER or MetaCyc_GH82_3864_MONOMER or MetaCyc_GH82_4098_MONOMER or MetaCyc_GH82_4763_MONOMER or MetaCyc_GH82_4979_MONOMER | -
5-methyltetrahydrofolate:NAD+ oxidoreductase | H(+) + NADH(2-) + (6R)-5,10-methylenetetrahydrofolate <=> 5-methyltetrahydrofolate(2-) + NAD(+) | intracellular | 1.5.1.20 | Cwoe_1081 or Cwoe_4354 or MetaCyc_GH82_4388_MONOMER or MetaCyc_GH82_1088_MONOMER | -
isocitrate hydro-lyase (cis-aconitate-forming) | H2O + cis-aconitate(3-) <=> isocitrate(3-) | intracellular | 4.2.1.3 | Cwoe_0997 | -
Isocitrate:NADP+ oxidoreductase (decarboxylating) | CO(2) + 2-oxoglutarate + NADPH <=> NADP(+) + isocitrate(3-) | intracellular | 1.1.1.42 | Cwoe_0911 | -
3-oxopropanoate:NADP+ oxidoreductase (CoA-malonylating) | H(+) + malonyl-CoA(5-) + NADPH <=> CoA + 3-oxopropanoate + NADP(+) | intracellular | 1.2.1.-, 1.2.1.18, 1.2.1.75 | Cwoe_4236 or Cwoe_5451 | -
5,10-methylenetetrahydrofolate:NADP+ oxidoreductase | (6R)-5,10-methylenetetrahydrofolate + NADP(+) <=> (6R)-5,10-methenyltetrahydrofolate + NADPH | intracellular | 1.5.1.5 | Cwoe_3588 or MetaCyc_GH82_3612_MONOMER | -
5,10-Methenyltetrahydrofolate 5-hydrolase (decyclizing) | H2O + (6R)-5,10-methenyltetrahydrofolate <=> H(+) + 10-formyltetrahydrofolate(2-) | intracellular | 3.5.4.9, 6.3.4.3 | Cwoe_3588 or MetaCyc_GH82_3612_MONOMER | -
Formate:tetrahydrofolate ligase (ADP-forming) | ATP + formate + (6S)-5,6,7,8-tetrahydrofolate <=> 10-formyltetrahydrofolate(2-) + ADP + phosphate | intracellular | 3.5.4.9, 6.3.4.3 | Cwoe_0826 or Cwoe_0827 | -
formate:NADP+ oxidoreductase | formate + NADP(+) <=> CO(2) + NADPH | intracellular | 1.2.1.2, 1.2.1.43 | - | -
2-oxoglutarate:ferredoxin oxidoreductase (decarboxylating) | 2 H(+) + CO(2) + 2 reduced ferredoxin + succinyl-CoA(5-) <=> CoA + 2 oxidized ferredoxin + 2-oxoglutarate | intracellular | 1.2.7.3 | Cwoe_4711 or Cwoe_4712 or Cwoe_0745 or Cwoe_0768 or Cwoe_1042 or Cwoe_3447 or Cwoe_4396 or Cwoe_4401 | -
carbon-monoxide,water:ferredoxin oxidoreductase | CO(2) + reduced ferredoxin <=> oxidized ferredoxin + H2O + carbon monoxide(1+) | intracellular | 1.2.7.4 | Cwoe_3025 or Cwoe_3026 or Cwoe_3027 or Cwoe_3871 or Cwoe_3872 or Cwoe_4071 or Cwoe_4104 or Cwoe_4105 or Cwoe_4114 or Cwoe_4115 | -
pyruvate:ferredoxin 2-oxidoreductase (CoA-acetylating) | H(+) + CO(2) + reduced ferredoxin + acetyl-CoA(4-) <=> CoA + oxidized ferredoxin + pyruvate | intracellular | 1.2.7.-, 1.2.7.1 | Cwoe_0670 or Cwoe_0747 or Cwoe_0765 or Cwoe_0768 or Cwoe_1033 or Cwoe_1034 or Cwoe_1943 or Cwoe_1944 or Cwoe_2191 or Cwoe_2192 or Cwoe_2193 or Cwoe_2771 or Cwoe_2772 or Cwoe_3447 or Cwoe_3932 or Cwoe_3933 or Cwoe_4082 or Cwoe_4083 or Cwoe_4318 or Cwoe_4319 or Cwoe_4396 or Cwoe_4397 or Cwoe_4398 or Cwoe_4399 or Cwoe_5071 or Cwoe_5072 or Cwoe_5078 or Cwoe_5079 or Cwoe_5080 or Cwoe_5215 or Cwoe_5216 | -
Pyruvate:carbon-dioxide ligase (ADP-forming) | pyruvate + ATP + bicarbonate <=> H(+) + oxaloacetate + ADP + phosphate | intracellular | 6.4.1.1 | Cwoe_2457 or MetaCyc_GH82_2472_MONOMER | -
phosphate:oxaloacetate carboxy-lyase (adding phosphate;phosphoenolpyruvate-forming) | H(+) + oxaloacetate + phosphate <=> CO(2) + H2O + phosphoenolpyruvate | intracellular | 4.1.1.31 | Cwoe_3418 or Cwoe_4211 | -
ATP:pyruvate,phosphate phosphotransferase | pyruvate + ATP + phosphate <=> H(+) + diphosphate(3-) + AMP + phosphoenolpyruvate | intracellular | 2.7.9.1 | Cwoe_3104 or MetaCyc_GH82_3122_MONOMER | -
ATP:pyruvate,water phosphotransferase | H2O + pyruvate + ATP <=> 2 H(+) + AMP + phosphoenolpyruvate + phosphate | intracellular | 2.7.9.2 | Cwoe_1054 | -
Acetate:CoA ligase (AMP-forming) | diphosphate(3-) + AMP + acetyl-CoA(4-) <=> CoA + acetate + ATP | intracellular | 6.2.1.1 | Cwoe_1140 or Cwoe_1141 or Cwoe_2113 or Cwoe_4225 or Cwoe_4442 or MetaCyc_GH82_1147_MONOMER | -
ATP:acetate phosphotransferase | acetyl phosphate(2-) + ADP <=> acetate + ATP | intracellular | 2.7.2.1, 2.7.2.15 | Cwoe_4986 or MetaCyc_GH82_5024_MONOMER | -
acetyl-CoA:oxaloacetate C-acetyltransferase [(pro-S)-carboxymethyl-forming, ADP-phosphorylating] | CoA + citrate + ATP <=> acetyl-CoA(4-) + oxaloacetate + ADP + phosphate | intracellular | 2.3.3.8, 4.1.3.6 | Cwoe_1088 or Cwoe_5814 or Cwoe_2184 or Cwoe_4300 | -
Acetyl-CoA:acetyl-CoA C-acetyltransferase | CoA + acetoacetyl-CoA(4-) <=> 2 acetyl-CoA(4-) | intracellular | 2.3.1.16, 2.3.1.9 | Cwoe_0195 or Cwoe_0305 or Cwoe_1504 or Cwoe_2056 or Cwoe_2347 or Cwoe_2359 or Cwoe_4001 or Cwoe_4643 or Cwoe_4698 | -
Acetyl-CoA:carbon-dioxide ligase (ADP-forming) | H(+) + malonyl-CoA(5-) + ADP + phosphate <=> acetyl-CoA(4-) + ATP + bicarbonate | intracellular | 6.4.1.2 | Cwoe_2869 or Cwoe_0234 or Cwoe_5538 | -
(3S)-citramalyl-CoA pyruvate-lyase (acetyl-CoA-forming) | acetyl-CoA(4-) + pyruvate <=> (3S)-citramalyl-CoA(5-) | intracellular | 4.1.3.22, 4.1.3.24, 4.1.3.25 | Cwoe_4213 | -
acetyl-CoA:phosphate acetyltransferase | CoA + acetyl phosphate(2-) <=> acetyl-CoA(4-) + phosphate | intracellular | 2.3.1.8 | - | -
citrate hydro-lyase (cis-aconitate-forming) | H2O + cis-aconitate(3-) <=> citrate | intracellular | 4.2.1.3, 4.2.1.4 | Cwoe_0997 or MetaCyc_GH82_1003_MONOMER | -
Citrate:CoA ligase (ADP-forming) | CoA + citrate + ATP <=> (3S)-citryl-CoA(6-) + ADP + phosphate | intracellular | 6.2.1.18 | Cwoe_4214 | -
(R)-Methylmalonyl-CoA CoA-carbonylmutase | succinyl-CoA(5-) <=> (R)-methylmalonyl-CoA(5-) | intracellular | 5.4.99.2 | Cwoe_0843 or Cwoe_2289 or Cwoe_4641 or Cwoe_5523 | -
Methylmalonyl-CoA epimerase | (R)-methylmalonyl-CoA(5-) <=> (S)-methylmalonyl-CoA(5-) | intracellular | 5.1.99.1 | Cwoe_5865 | -
3-Hydroxypropionyl-CoA hydro-lyase | H2O + acryloyl-CoA(4-) <=> 3-hydroxypropanoyl-CoA(4-) | intracellular | 4.2.1.116, 4.2.1.17 | Cwoe_1505 or Cwoe_2349 or Cwoe_2352 or Cwoe_2696 or Cwoe_2706 or Cwoe_3837 or Cwoe_4725 | -
L-erythro-3-Methylmalyl-CoA glyoxylate-lyase (propanoyl-CoA-forming) | glyoxylate + propionyl-CoA(4-) <=> (2R,3S)-β-methylmalyl-CoA | intracellular | 4.1.3.24 | Cwoe_4213 | -
mesaconyl-CoA C1,C4-CoA-mutase | mesaconyl-C4-CoA <=> mesaconyl-C1-CoA | intracellular | 2.8.3.- | Cwoe_4298 | -

Genes: Cwoe_1140, Cwoe_1141, Cwoe_2113, Cwoe_4225, Cwoe_4442, MetaCyc_GH82_1147_MONOMER, Cwoe_4711, Cwoe_4712, Cwoe_0745, Cwoe_0768, Cwoe_1042, Cwoe_3447, Cwoe_4396, Cwoe_4401, Cwoe_5543, Cwoe_5544, Cwoe_5854, MetaCyc_GH82_5902_MONOMER, Cwoe_0997, MetaCyc_GH82_1003_MONOMER, Cwoe_5280, Cwoe_2457, MetaCyc_GH82_2472_MONOMER, Cwoe_1505, Cwoe_0844, Cwoe_2155, Cwoe_2190, Cwoe_2331, Cwoe_2332, Cwoe_4134, Cwoe_2349, Cwoe_2352, Cwoe_2696, Cwoe_2706, Cwoe_3837, Cwoe_4725, MetaCyc_GH82_500_MONOMER, MetaCyc_GH82_965_MONOMER, MetaCyc_GH82_1587_MONOMER, MetaCyc_GH82_1604_MONOMER, MetaCyc_GH82_1675_MONOMER, MetaCyc_GH82_1924_MONOMER, MetaCyc_GH82_2061_MONOMER, MetaCyc_GH82_2173_MONOMER, MetaCyc_GH82_2177_MONOMER, MetaCyc_GH82_2202_MONOMER, MetaCyc_GH82_2203_MONOMER, MetaCyc_GH82_2348_MONOMER, MetaCyc_GH82_2352_MONOMER, MetaCyc_GH82_2364_MONOMER, MetaCyc_GH82_2367_MONOMER, MetaCyc_GH82_2711_MONOMER, MetaCyc_GH82_2721_MONOMER, MetaCyc_GH82_3864_MONOMER, MetaCyc_GH82_4098_MONOMER, MetaCyc_GH82_4763_MONOMER, MetaCyc_GH82_4979_MONOMER, Cwoe_0195, Cwoe_0305, Cwoe_1504, Cwoe_2056, Cwoe_2347, Cwoe_2359, Cwoe_4001, Cwoe_4643, Cwoe_4698, Cwoe_0843, Cwoe_2289, Cwoe_4641, Cwoe_5523, Cwoe_5865, Cwoe_4986, MetaCyc_GH82_5024_MONOMER, Cwoe_0911, Cwoe_3418, Cwoe_4211, Cwoe_3104, MetaCyc_GH82_3122_MONOMER, Cwoe_2869, Cwoe_0234, Cwoe_5538, Cwoe_4213, Cwoe_4236, Cwoe_5451, Cwoe_5260, Cwoe_5261, Cwoe_5262, Cwoe_5284, Cwoe_5285, Cwoe_1081, Cwoe_4354, MetaCyc_GH82_4388_MONOMER, MetaCyc_GH82_1088_MONOMER, Cwoe_3588, MetaCyc_GH82_3612_MONOMER, Cwoe_3025, Cwoe_3026, Cwoe_3027, Cwoe_3871, Cwoe_3872, Cwoe_4071, Cwoe_4104, Cwoe_4105, Cwoe_4114, Cwoe_4115, Cwoe_4214, Cwoe_0826, Cwoe_0827, Cwoe_0670, Cwoe_0747, Cwoe_0765, Cwoe_1033, Cwoe_1034, Cwoe_1943, Cwoe_1944, Cwoe_2191, Cwoe_2192, Cwoe_2193, Cwoe_2771, Cwoe_2772, Cwoe_3932, Cwoe_3933, Cwoe_4082, Cwoe_4083, Cwoe_4318, Cwoe_4319, Cwoe_4397, Cwoe_4398, Cwoe_4399, Cwoe_5071, Cwoe_5072, Cwoe_5078, Cwoe_5079, Cwoe_5080, Cwoe_5215, Cwoe_5216, Cwoe_1088, Cwoe_5814, Cwoe_2184, Cwoe_4300, Cwoe_1054, Cwoe_4298